Pathway: Taurine and hypotaurine metabolism - Pseudoalteromonas sp. SM9913
KEGG pathway psm00430
Organism: Pseudoalteromonas sp. SM9913 (Prokaryotes > Bacteria > other Gammaproteobacteria > Pseudoalteromonas)
The steps and any description are KEGG's general ones. This genome's genes are matched to them by orthology.
Class: Metabolism > Metabolism of other amino acids

Phosphate acetyltransferase-acetate kinase pathway, acetyl-CoA => acetate (module M00579, complete in this genome):
1) Acetyl-CoA <=> Acetyl phosphate. Acetyl-CoA + Orthophosphate <=> CoA + Acetyl phosphate (R00230, EC 2.3.1.8). Catalysed by phosphate acetyltransferase: PSM_A1358.
2) Acetyl phosphate <=> Acetate. ATP + Acetate <=> ADP + Acetyl phosphate (R00315, EC 2.7.2.1). Catalysed by acetate kinase: PSM_A1359.

Further reactions:
* L-Glutamate => 2-Oxoglutarate. L-Glutamate + NAD+ + H2O <=> 2-Oxoglutarate + Ammonia + NADH + H+ (R00243, EC 1.4.1.2). Catalysed by glutamate dehydrogenase: PSM_A1642.
* Taurine => 5-L-Glutamyl-taurine. (5-L-Glutamyl)-peptide + Taurine <=> Peptide + 5-L-Glutamyl-taurine (R01687, EC 2.3.2.2). Catalysed by gamma-glutamyltranspeptidase / glutathione hydrolase: PSM_A2162, PSM_A1541.
* L-Alanine <=> Pyruvate. L-Alanine + NAD+ + H2O <=> Pyruvate + Ammonia + NADH + H+ (R00396, EC 1.4.1.1). Catalysed by alanine dehydrogenase: PSM_A1322.

Modules complete in this genome:
* Phosphate acetyltransferase-acetate kinase pathway, acetyl-CoA => acetate (M00579)
